Cardiolipin Biosynthesis CL(a-15:0/16:0/16:0/i-17:0) (SMP0314618)

Organism: Mus musculus
Category: Metabolite Pathway / Metabolic

Summary:
Cardiolipin (CL) is an important component of the inner mitochondrial membrane where it constitutes about 20% of the total lipid composition. It is essential for the optimal function of numerous enzymes that are involved in mitochondrial energy metabolism (Wikipedia). Cardiolipin biosynthesis occurs mainly in the mitochondria, but there also exists an alternative synthesis route for CDP-diacylglycerol that takes place in the endoplasmic reticulum. This second route may supplement this pathway. All membrane-localized enzymes are coloured dark green in the image. First, dihydroxyacetone phosphate (or glycerone phosphate) from glycolysis is used by the cytosolic enzyme glycerol-3-phosphate dehydrogenase [NAD(+)] to synthesize sn-glycerol 3-phosphate. Second, the mitochondrial outer membrane enzyme glycerol-3-phosphate acyltransferase esterifies an acyl-group to the sn-1 position of sn-glycerol 3-phosphate to form 1-acyl-sn-glycerol 3-phosphate (lysophosphatidic acid or LPA). Third, the enzyme 1-acyl-sn-glycerol-3-phosphate acyltransferase converts LPA into phosphatidic acid (PA or 1,2-diacyl-sn-glycerol 3-phosphate) by esterifying an acyl-group to the sn-2 position of the glycerol backbone. PA is then transferred to the inner mitochondrial membrane to continue cardiolipin synthesis. Fourth, magnesium-dependent phosphatidate cytidylyltransferase catalyzes the conversion of PA into CDP-diacylglycerol. Fifth, CDP-diacylglycerol--glycerol-3-phosphate 3-phosphatidyltransferase synthesizes phosphatidylglycerophosphate (PGP). Sixth, phosphatidylglycerophosphatase and protein-tyrosine phosphatase dephosphorylates PGP to form phosphatidylglycerol (PG). Last, cardiolipin synthase catalyzes the synthesis of cardiolipin by transferring a phosphatidyl group from a second CDP-diacylglycerol to PG. It requires a divalent metal cation cofactor.

Reactions among these elements:
1. Dihydroxyacetone phosphate + NADH => Glycerol 3-phosphate + NAD; enzyme: Glycerol-3-phosphate dehydrogenase [NAD(+)], cytoplasmic (Gpd1)

Proteins:
Glycerol-3-phosphate dehydrogenase [NAD(+)], cytoplasmic (Gpd1, P13707); Glycerol-3-phosphate dehydrogenase [NAD(+)], cytoplasmic (Gpd1, Q5DTS5); 1-Acyl-sn-glycerol-3-phosphate acyltransferase epsilon (Agpat5, Q9D1E8); 1-acyl-sn-glycerol-3-phosphate acyltransferase epsilon (Agpat5, Q8CGN6); Phosphatidate cytidylyltransferase 2 (Cds2, Q99L43); Phosphatidate cytidylyltransferase 2 (Cds2, Q6NSU1); CDP-diacylglycerol--glycerol-3-phosphate 3-phosphatidyltransferase, mitochondrial (Pgs1, Q8BHF7); CDP-diacylglycerol--glycerol-3-phosphate 3-phosphatidyltransferase, mitochondrial (Pgs1, Q8R4R7); Phosphatidylglycerophosphatase and protein-tyrosine phosphatase 1 (Ptpmt1, Q66GT5); Phosphatidylglycerophosphatase and protein-tyrosine phosphatase 1 (Ptpmt1, Q9D622); Glycerol-3-phosphate acyltransferase; Cardiolipin synthase

Genes in the diagram:
Gpam, Crls1

Metabolites:
Anteisopentadecanoyl-CoA; Coenzyme A; Cytidine monophosphate; Cytidine triphosphate; Dihydroxyacetone phosphate; Glycerol 3-phosphate; Hydrogen Ion; NAD; NADH; PG(16:0/16:0); Phosphate; Pyrophosphate; Water

References:
PMID 3027100, PMID 3755721, PMID 3015943, PMID 1721057, PMID 16682971, PMID 16141072